One subsystem of modelPOA (euba/BacArena), a genome-scale metabolic model of Pseudomonas aeruginosa PAO1: 5 reactions and 9 genes.

reaction | equation | compartment | EC | gene rule | PMID
GLUt2r | H+[e] + L-Glutamate[e] <-> H+ + L-Glutamate | several | - | gltP [PA5479] | -
Succinyl-CoA:acetyl-CoA C-acyltransferase (R) | CoA + 3-Oxoadipyl-CoA -> Succinyl-CoA + Acetyl-CoA | several | - | PA2940 or foaB [PA3013] or pcaF [PA0228] | -
Succinyl-CoA:3-oxo-acid CoA-transferase | Acetoacetate + Succinyl-CoA <-> Acetoacetyl-CoA + Succinate | several | - | dhcA [PA1999] and dhcB [PA2000] | -
Ornithine Decarboxylase | H+ + L-Ornithine -> Putrescine + CO2 | several | - | speC [PA4519] or ldcA [PA1818] | -
N-(5'-Phospho-D-ribosylformimino)-5-amino-1-(5''-phospho-D-ribosyl)-4-imidazolecarboxamide ketol-isomerase | 5-(5-Phospho-D-ribosylaminoformimino)-1-(5-phosphoribosyl)-imidazole-4-carboxamide -> N-(5'-Phospho-D-1'-ribulosylformimino)-5-amino-1-(5''-phospho-D-ribosyl)-4-imidazolecarboxamide | several | - | hisA [PA5141] | -

Genes: gltP, dhcA, dhcB, PA2940, foaB, pcaF, speC, ldcA, hisA

Subsystem: Thiamine metabolism